A KEGG organism pathway
Organism: Salmonella enterica subsp. enterica serovar Typhimurium T000240 (Prokaryotes > Bacteria > Enterobacteria > Salmonella)
Projected from a reference pathway through KEGG orthologs, so not all of it need apply to this organism.

[Reactions]
- Chloroacetic acid => Glycolate. Chloroacetic acid + H2O <=> Glycolate + Hydrochloric acid (R05287, EC 3.8.1.3). Catalysed by haloacetate dehalogenase: STMDT12_C03960.
- trans-3-Chloro-2-propene-1-ol => trans-3-Chloroallyl aldehyde. trans-3-Chloro-2-propene-1-ol + NAD+ <=> trans-3-Chloroallyl aldehyde + NADH + H+ (R05233, EC 1.1.1.1). Catalysed by S-(hydroxymethyl)glutathione dehydrogenase / alcohol dehydrogenase: STMDT12_C16460; acetaldehyde dehydrogenase / alcohol dehydrogenase: STMDT12_C17710; alcohol dehydrogenase, propanol-preferring: STMDT12_C15860; alcohol dehydrogenase: STMDT12_C41900.
- cis-3-Chloro-2-propene-1-ol => cis-3-Chloroallyl aldehyde. cis-3-Chloro-2-propene-1-ol + NAD+ <=> cis-3-Chloroallyl aldehyde + NADH + H+ (R05234, EC 1.1.1.1). Catalysed by S-(hydroxymethyl)glutathione dehydrogenase / alcohol dehydrogenase: STMDT12_C16460; acetaldehyde dehydrogenase / alcohol dehydrogenase: STMDT12_C17710; alcohol dehydrogenase, propanol-preferring: STMDT12_C15860; alcohol dehydrogenase: STMDT12_C41900.

This pathway is Chloroalkane and chloroalkene degradation - Salmonella enterica subsp. enterica serovar Typhimurium T000240.
KEGG pathway sem00625
Class: Metabolism > Xenobiotics biodegradation and metabolism
